One subsystem of model (jonovik/memote-salarecon-7), a genome-scale metabolic model of Salmo salar: 4 reactions and 9 genes.
The model file names no subsystems; reactions are grouped by the subsystem or pathway that their identifiers have in BiGG, VMH, KEGG or MetaCyc, so a group may be only a fragment of its pathway.

1. histidine ammonia-lyase, EC 4.3.1.3
   L-Histidine → NH4 + Urocanate  (cytosol)
   Genes: hal or LOC106576224 or 106609334

2. urocanate hydratase, EC 4.2.1.49
   H2O + Urocanate → 4-Imidazolone-5-propanoate  (cytosol)
   Genes: 106565608 or uroc1

3. imidazolonepropionase, EC 3.5.2.7
   4-Imidazolone-5-propanoate + H2O → N-Formimino-L-glutamate + H+  (cytosol)
   Genes: LOC106576292 or amdhd1

4. glutamate formiminotransferase, EC 2.1.2.5
   N-Formimino-L-glutamate + Tetrahydrofolate + H+ → 5-Formiminotetrahydrofolate + L-Glutamate  (cytosol)
   Genes: ftcd or LOC106575213

Subsystem: Histidine metabolism